EMBL GEMs Noviherbaspirillum massiliense JC206: Transport
Organism: Noviherbaspirillum massiliense JC206
61 reactions and 51 genes.
The model file names no subsystems; reactions are grouped by the subsystem or pathway that their identifiers have in BiGG, VMH, KEGG or MetaCyc, so a group may be only a fragment of its pathway.

1. 2 Phosphoglycolate transport inout via proton symport
   H+ [extracellular space] + 2-Phosphoglycolate [extracellular space] ⇌ 2-Phosphoglycolate [cytosol] + H+ [cytosol]

2. Acetoin transport via ABC system
   ATP [cytosol] + H2O [cytosol] + R Acetoin [extracellular space] → ADP [cytosol] + H+ [cytosol] + Phosphate [cytosol] + R Acetoin [cytosol]

3. L-alanine transport via ABC system
   ATP [cytosol] + H2O [cytosol] + L-Alanine [extracellular space] → ADP [cytosol] + L-Alanine [cytosol] + H+ [cytosol] + Phosphate [cytosol]
   Genes: (WP_019140363.1 and WP_019140366.1 and WP_019142971.1 and WP_019143126.1 and WP_026075706.1) or (WP_019140363.1 and WP_019141504.1 and WP_019143126.1 and WP_026075706.1 and WP_026076145.1)

4. L-aspartate transport via ABC system, EC 3.6.3.21
   ATP [cytosol] + H2O [cytosol] + L-Aspartate [extracellular space] → ADP [cytosol] + L-Aspartate [cytosol] + H+ [cytosol] + Phosphate [cytosol]
   Genes: WP_019139572.1 and WP_019143216.1 and WP_019143217.1 and WP_019143218.1

5. Calcium efflux  via ABC system, EC 3.6.3, 3.6.3.8
   ATP [cytosol] + Calcium [cytosol] + H2O [cytosol] → ADP [cytosol] + H+ [cytosol] + Phosphate [cytosol] + Calcium [extracellular space]
   Genes: WP_019142689.1

6. Cadminum transport out via antiport
   Cadmium [cytosol] + H+ [extracellular space] + Potassium [extracellular space] → H+ [cytosol] + Potassium [cytosol] + Cadmium [extracellular space]
   Genes: WP_019140968.1

7. Cobalt (Co+2) transport via diffusion (extracellular to cytoplasm)
   Co2+ [cytosol] ⇌ Co2+ [extracellular space]
   Genes: WP_026075881.1

8. Chromate transport out via proton antiport
   H+ [extracellular space] + Chromate [cytosol] → H+ [cytosol] + Chromate [extracellular space]
   Genes: WP_019142889.1

9. Diacetyl transport out via proton antiport
   H+ [extracellular space] + Diacetyl [cytosol] → H+ [cytosol] + Diacetyl [extracellular space]

10. Dextrin transport in via proton symport
   H+ [extracellular space] + Dextrin [extracellular space] → H+ [cytosol] + Dextrin [cytosol]

11. Iron (II) transport via ABC system
   ATP [cytosol] + H2O [cytosol] + Fe2+ [extracellular space] → ADP [cytosol] + Fe2+ [cytosol] + H+ [cytosol] + Phosphate [cytosol]
   Genes: WP_019140885.1 or WP_019142045.1

12. D-fructose transport via PEP:Pyr PTS
   Phosphoenolpyruvate [cytosol] + D-Fructose [extracellular space] → D-Fructose 1-phosphate [cytosol] + Pyruvate [cytosol]
   Genes: WP_019142030.1 or (WP_019142030.1 and WP_019142189.1 and WP_019142190.1)

13. D-galactonate transport via proton symport, reversible
   D-Galactonate [extracellular space] + H+ [extracellular space] ⇌ D-Galactonate [cytosol] + H+ [cytosol]

14. Galactarate transport in via proton symport
   H+ [extracellular space] + D Galactarate [extracellular space] → H+ [cytosol] + D Galactarate [cytosol]

15. D-glucose transport via ABC system, EC 3.6.3.17
   ATP [cytosol] + H2O [cytosol] + D-Glucose [extracellular space] → ADP [cytosol] + D-Glucose [cytosol] + H+ [cytosol] + Phosphate [cytosol]
   Genes: WP_019142556.1 and WP_026075698.1 and WP_026075699.1

16. L-glutamate transport via ABC system, EC 3.6.3.21
   ATP [cytosol] + H2O [cytosol] + L-Glutamate [extracellular space] → ADP [cytosol] + L-Glutamate [cytosol] + H+ [cytosol] + Phosphate [cytosol]
   Genes: (WP_019140237.1 and WP_034348727.1) or (WP_019139572.1 and WP_019143216.1 and WP_019143217.1 and WP_019143218.1)

17. Glycine betaine transport via proton symport, reversible
   Glycine betaine [extracellular space] + H+ [extracellular space] ⇌ Glycine betaine [cytosol] + H+ [cytosol]
   Genes: WP_019143378.1

18. Hexadecanoate transport via proton symport
   H+ [extracellular space] + Hexadecanoate (n-C16:0) [extracellular space] → H+ [cytosol] + Hexadecanoate (n-C16:0) [cytosol]
   Genes: WP_019139773.1

19. Hexadecanoate transport via proton symport
   H+ [periplasm] + Hexadecanoate (n-C16:0) [periplasm] → H+ [cytosol] + Hexadecanoate (n-C16:0) [cytosol]
   Genes: WP_019139773.1 or WP_026075745.1

20. Ydroxyphenylacetate transport in via proton symporter
   H+ [extracellular space] + 4-Hydroxyphenylacetate [extracellular space] ⇌ H+ [cytosol] + 4-Hydroxyphenylacetate [cytosol]
   Genes: WP_019142668.1

21. L-isoleucine transport via ABC system
   ATP [cytosol] + H2O [cytosol] + L-Isoleucine [extracellular space] → ADP [cytosol] + H+ [cytosol] + L-Isoleucine [cytosol] + Phosphate [cytosol]
   Genes: (WP_019140363.1 and WP_019140366.1 and WP_019142971.1 and WP_019143126.1 and WP_026075706.1) or (WP_019140363.1 and WP_019141504.1 and WP_019143126.1 and WP_026075706.1 and WP_026076145.1)

22. Potassium transport via uniport (facilitated diffusion)
   Potassium [extracellular space] → Potassium [cytosol]
   Genes: WP_019140193.1

23. L-leucine transport via ABC system
   ATP [cytosol] + H2O [cytosol] + L-Leucine [extracellular space] → ADP [cytosol] + H+ [cytosol] + L-Leucine [cytosol] + Phosphate [cytosol]
   Genes: (WP_019140363.1 and WP_019140366.1 and WP_019142971.1 and WP_019143126.1 and WP_026075706.1) or (WP_019140363.1 and WP_019141504.1 and WP_019143126.1 and WP_026075706.1 and WP_026076145.1) or (WP_019140363.1 and WP_019141668.1 and WP_019143126.1 and WP_026075706.1 and WP_026076145.1)

24. L LACt3
   L-Lactate [cytosol] + H+ [extracellular space] → H+ [cytosol] + L-Lactate [extracellular space]
   Genes: WP_019143160.1

25. L lysine transport out via proton antiport reversible
   L-Lysine [cytosol] + H+ [extracellular space] → H+ [cytosol] + L-Lysine [extracellular space]
   Genes: WP_019142674.1

26. Na+/malate symporter
   L-Malate [extracellular space] + Sodium [extracellular space] → L-Malate [periplasm] + Sodium [periplasm]

27. Maltose transport via ABC system, EC 3.6.3.19
   ATP [cytosol] + H2O [cytosol] + Maltose [extracellular space] → ADP [cytosol] + H+ [cytosol] + Maltose [cytosol] + Phosphate [cytosol]
   Genes: WP_019142556.1 and WP_026075698.1 and WP_026075699.1

28. MALTHPabc
   ATP [cytosol] + H2O [cytosol] + Maltoheptaose [extracellular space] → ADP [cytosol] + H+ [cytosol] + Maltoheptaose [cytosol] + Phosphate [cytosol]
   Genes: WP_019142556.1 and WP_026075698.1 and WP_026075699.1

29. MAN1P transport inout via proton symport
   H+ [extracellular space] + D-Mannose 1-phosphate [extracellular space] ⇌ H+ [cytosol] + D-Mannose 1-phosphate [cytosol]

30. Magnesium transport in/out via permease (no H+)
   Magnesium [extracellular space] → Magnesium [cytosol]
   Genes: WP_026075881.1

31. Manganese transport in via proton symport
   H+ [extracellular space] + Mn2+ [extracellular space] → H+ [cytosol] + Mn2+ [cytosol]
   Genes: WP_019140805.1

32. Methanesulfonate transport via ABC system
   ATP [cytosol] + H2O [cytosol] + Methanesulfonate [extracellular space] → ADP [cytosol] + H+ [cytosol] + Methanesulfonate [cytosol] + Phosphate [cytosol]
   Genes: WP_019140536.1 and WP_019142354.1 and WP_019143361.1

33. Sodium proton antiporter (H:NA is 2)
   Sodium [cytosol] + 2 H+ [extracellular space] → 2 H+ [cytosol] + Sodium [extracellular space]
   Genes: WP_081583625.1

34. Nickel transport via ABC system, EC 3.6.3.24
   ATP [cytosol] + H2O [cytosol] + Nickel [extracellular space] → ADP [cytosol] + H+ [cytosol] + Nickel [cytosol] + Phosphate [cytosol]

35. O-antigen unit (O5) translocase
   H+ [periplasm] + Undecaprenyl diphosphate galactose-rhamnose-mannose-abequose-acetyl [cytosol] → H+ [cytosol] + Undecaprenyl diphosphate galactose-rhamnose-mannose-abequose-acetyl [periplasm]

36. O-antigen unit (O5) translocase
   Undecaprenyl diphosphate galactose-rhamnose-mannose-abequose-acetyl [periplasm] → Undecaprenyl diphosphate galactose-rhamnose-mannose-abequose-acetyl [extracellular space]

37. Octadecanoate transport via proton symport
   H+ [extracellular space] + Octadecanoate (n-C18:0) [extracellular space] → H+ [cytosol] + Octadecanoate (n-C18:0) [cytosol]
   Genes: WP_019139773.1

38. Octadecanoate transport via proton symport
   H+ [periplasm] + Octadecanoate (n-C18:0) [periplasm] → H+ [cytosol] + Octadecanoate (n-C18:0) [cytosol]
   Genes: WP_019141297.1

39. Octadecenoate transport via proton symport
   H+ [periplasm] + Octadecenoate (n-C18:1) [periplasm] → H+ [cytosol] + Octadecenoate (n-C18:1) [cytosol]
   Genes: WP_019141297.1

40. Oxalate transport in via proton symport
   H+ [extracellular space] + Oxalate [extracellular space] → H+ [cytosol] + Oxalate [cytosol]

41. Phosphate transport via ABC system, EC 3.6.3.27
   ATP [cytosol] + H2O [cytosol] + Phosphate [extracellular space] → ADP [cytosol] + H+ [cytosol] + 2 Phosphate [cytosol]
   Genes: WP_019141442.1 and WP_019141443.1 and WP_026075900.1 and WP_034348485.1

42. D-ribose transport via ABC system, EC 3.6.3.17
   ATP [cytosol] + H2O [cytosol] + D-Ribose [extracellular space] → ADP [cytosol] + H+ [cytosol] + Phosphate [cytosol] + D-Ribose [cytosol]
   Genes: WP_019142556.1 and WP_026075698.1 and WP_026075699.1

43. SKMt2
   H+ [extracellular space] + Shikimate [extracellular space] ⇌ H+ [cytosol] + Shikimate [cytosol]
   Genes: WP_019142952.1

44. Sulfate transport in via proton symport
   H+ [extracellular space] + Sulfate [extracellular space] → H+ [cytosol] + Sulfate [cytosol]
   Genes: WP_019143196.1

45. Spermidine transport via ABC system, EC 3.6.3.31
   ATP [cytosol] + H2O [cytosol] + Spermidine [extracellular space] → ADP [cytosol] + H+ [cytosol] + Phosphate [cytosol] + Spermidine [cytosol]

46. Spermidine transport in via proton symport
   H+ [periplasm] + Spermidine [periplasm] → H+ [cytosol] + Spermidine [cytosol]

47. Sulfur diffusion
   Sulfur [extracellular space] ⇌ Sulfur [cytosol]
   Genes: none (spontaneous)

48. Taurine transport via ABC system, EC 3.6.3.36
   ATP [cytosol] + H2O [cytosol] + Taurine [extracellular space] → ADP [cytosol] + H+ [cytosol] + Phosphate [cytosol] + Taurine [cytosol]
   Genes: WP_019140536.1 and WP_019142354.1 and WP_019143361.1

49. Trehalose  transport via ABC system
   ATP [cytosol] + H2O [cytosol] + Trehalose [extracellular space] → ADP [cytosol] + H+ [cytosol] + Phosphate [cytosol] + Trehalose [cytosol]
   Genes: WP_019142556.1 and WP_026075698.1 and WP_026075699.1

50. Tetradecanoate transport via proton symport
   H+ [extracellular space] + Tetradecanoate (n-C14:0) [extracellular space] → H+ [cytosol] + Tetradecanoate (n-C14:0) [cytosol]
   Genes: WP_019139773.1

51. Uracil transport in via proton symport
   H+ [extracellular space] + Uracil [extracellular space] → H+ [cytosol] + Uracil [cytosol]
   Genes: WP_085940195.1

52. Urate permease
   H+ [extracellular space] + Urate [extracellular space] ⇌ H+ [cytosol] + Urate [cytosol]
   Genes: WP_019142857.1

53. L-valine transport via ABC system
   ATP [cytosol] + H2O [cytosol] + L-Valine [extracellular space] → ADP [cytosol] + H+ [cytosol] + Phosphate [cytosol] + L-Valine [cytosol]
   Genes: (WP_019140363.1 and WP_019140366.1 and WP_019142971.1 and WP_019143126.1 and WP_026075706.1) or (WP_019140363.1 and WP_019141504.1 and WP_019143126.1 and WP_026075706.1 and WP_026076145.1)

54. Xanthine transport in via proton symport
   H+ [extracellular space] + Xanthine [extracellular space] → H+ [cytosol] + Xanthine [cytosol]
   Genes: WP_019142857.1

55. D-xylose transport via ABC system
   ATP [cytosol] + H2O [cytosol] + D-Xylose [extracellular space] → ADP [cytosol] + H+ [cytosol] + Phosphate [cytosol] + D-Xylose [cytosol]
   Genes: WP_019142556.1 and WP_026075698.1 and WP_026075699.1

56. Citrate transport in via Zn complex
   Citrate [extracellular space] + H+ [extracellular space] + Zinc [extracellular space] → Citrate [cytosol] + H+ [cytosol] + Zinc [cytosol]

57. Zinc transport out via antiport
   Zinc [cytosol] + H+ [extracellular space] + Potassium [extracellular space] → H+ [cytosol] + Potassium [cytosol] + Zinc [extracellular space]
   Genes: WP_019140968.1

58. Copper transport via ABC system, EC 3.6.3.4
   ATP [cytosol] + H2O [cytosol] + Cu2+ [extracellular space] → ADP [cytosol] + Cu2+ [cytosol] + H+ [cytosol] + Phosphate [cytosol]

59. Copper export via ATPase, EC 3.6.3.4
   ATP [cytosol] + Cu2+ [cytosol] + H2O [cytosol] → ADP [cytosol] + H+ [cytosol] + Phosphate [cytosol] + Cu2+ [extracellular space]
   Genes: WP_019141002.1 or WP_019142695.1 or WP_019142712.1

60. Nitrate transport in via proton symport
   Nitrate [cytosol] + H+ [extracellular space] → H+ [cytosol] + Nitrate [extracellular space]

61. Nitrate transport in via nitrite antiport
   Nitrite [cytosol] + Nitrate [extracellular space] → Nitrate [cytosol] + Nitrite [extracellular space]
   Genes: WP_019140723.1